(aminomethyl)phosphonate degradation in Brachypodium distachyon
Subsystem of Brachypodium_distachyon_SEED_model (dengxiao01/model_contorl), a genome-scale metabolic model of Brachypodium distachyon. It holds 5 reactions and 12 genes.
The model file names no subsystems; reactions are grouped by the subsystem or pathway that their identifiers have in BiGG, VMH, KEGG or MetaCyc, so a group may be only a fragment of its pathway.

1. diphosphate phosphohydrolase, EC 3.6.1.1
   H2O + PPi <-> 2 Phosphate + H+  (cytosol_0)
   Genes: (Bradi5g27030.1 or Bradi2g37340.3 or Bradi2g24100.1 or Bradi3g52740.2 or Bradi3g25880.1 or Bradi3g57820.2 or Bradi2g62470.5) or (Bradi1g30550.1 or Bradi1g47767.1 or Bradi2g34930.1 or Bradi2g12540.1 or Bradi1g46330.1)

2. diphosphate phosphohydrolase d0, EC 3.6.1.1
   H2O + PPi <-> 2 Phosphate + H+  (stroma_0)
   Genes: Bradi5g27030.1 or Bradi2g37340.3 or Bradi2g24100.1 or Bradi3g52740.2 or Bradi3g25880.1 or Bradi3g57820.2 or Bradi2g62470.5

3. diphosphate phosphohydrolase g0, EC 3.6.1.1
   H2O + PPi <-> 2 Phosphate + H+  (Golgi_0)
   Genes: Bradi1g30550.1 or Bradi1g47767.1 or Bradi2g34930.1 or Bradi2g12540.1 or Bradi1g46330.1

4. diphosphate phosphohydrolase v0, EC 3.6.1.1
   H2O + PPi <-> 2 Phosphate + H+  (vacuole_0)
   Genes: Bradi1g30550.1 or Bradi1g47767.1 or Bradi2g34930.1 or Bradi2g12540.1 or Bradi1g46330.1

5. diphosphate phosphohydrolase w0, EC 3.6.1.1
   H2O + PPi <-> 2 Phosphate + H+  (cell_Wall_0)
   Genes: Bradi1g30550.1 or Bradi1g47767.1 or Bradi2g34930.1 or Bradi2g12540.1 or Bradi1g46330.1

Genes: Bradi5g27030.1, Bradi2g37340.3, Bradi2g24100.1, Bradi3g52740.2, Bradi3g25880.1, Bradi3g57820.2, Bradi2g62470.5, Bradi1g30550.1, Bradi1g47767.1, Bradi2g34930.1, Bradi2g12540.1, Bradi1g46330.1